Fatty acid biosynthesis in Saccharomyces cerevisiae S288C
Subsystem of Model Exported from COBRA Toolbox (hongzhonglu/yeast_GEM_multi_omics_analysis), a genome-scale metabolic model of Saccharomyces cerevisiae S288C. It holds 21 reactions and 9 genes.

1. acetyl-CoA ACP transacylase (r_0099)
   acetyl-CoA + ACP1 ⇌ acetyl-ACP + coenzyme A  (cytoplasm)
   Genes: ACP1

2. acetyl-CoA carboxylase, reaction (r_0109)
   acetyl-CoA + ATP + bicarbonate → ADP + H+ + malonyl-CoA + phosphate  (cytoplasm)
   Genes: BPL1 and ACC1

3. fatty-acyl-CoA synthase (n-C16:0CoA) (r_2140)
   acetyl-CoA + 21 H+ + 7 malonyl-CoA + 14 NADPH → 7 carbon dioxide + 7 coenzyme A + 7 H2O + 14 NADP(+) + palmitoyl-CoA  (cytoplasm)
   Genes: FAS1 and FAS2

4. fatty-acyl-CoA synthase (n-C18:0CoA) (r_2141)
   acetyl-CoA + 24 H+ + 8 malonyl-CoA + 16 NADPH → 8 carbon dioxide + 8 coenzyme A + 8 H2O + 16 NADP(+) + stearoyl-CoA  (cytoplasm)
   Genes: FAS1 and FAS2

5. fatty-acid--CoA ligase (hexadecanoate) (r_0402)
   ATP + coenzyme A + palmitate ⇌ AMP + diphosphate + palmitoyl-CoA  (cytoplasm)
   Genes: FAA2

6. fatty-acid--CoA ligase (tetradecanoate), ER membrane (r_2195)
   coenzyme A + ATP + myristate ⇌ myristoyl-CoA + AMP + diphosphate  (cytoplasm)
   Genes: FAA4 or FAA1

7. fatty-acid--CoA ligase (hexadecanoate), ER membrane (r_2196)
   coenzyme A + ATP + palmitate ⇌ palmitoyl-CoA + AMP + diphosphate  (cytoplasm)
   Genes: FAA4 or FAA1

8. fatty-acid--CoA ligase (hexadecenoate), ER membrane (r_2197)
   coenzyme A + ATP + palmitoleate ⇌ palmitoleoyl-CoA(4-) + AMP + diphosphate  (cytoplasm)
   Genes: FAA4 or FAA1

9. fatty-acid--CoA ligase (octadecanoate), ER membrane (r_2198)
   coenzyme A + ATP + stearate ⇌ stearoyl-CoA + AMP + diphosphate  (cytoplasm)
   Genes: FAA4 or FAA1

10. fatty-acid--CoA ligase (octadecenoate), ER membrane (r_2199)
   coenzyme A + ATP + oleate ⇌ oleoyl-CoA + AMP + diphosphate  (cytoplasm)
   Genes: FAA4 or FAA1

11. fatty-acid--CoA ligase (tetradecanoate), lipid particle (r_2201)
   coenzyme A + ATP + myristate ⇌ diphosphate + AMP + myristoyl-CoA  (cytoplasm)
   Genes: FAA4 or FAA1

12. fatty-acid--CoA ligase (hexadecanoate), lipid particle (r_2202)
   coenzyme A + ATP + palmitate ⇌ diphosphate + AMP + palmitoyl-CoA  (cytoplasm)
   Genes: FAA4 or FAA1

13. fatty-acid--CoA ligase (hexadecenoate), lipid particle (r_2203)
   coenzyme A + ATP + palmitoleate ⇌ diphosphate + AMP + palmitoleoyl-CoA(4-)  (cytoplasm)
   Genes: FAA4 or FAA1

14. fatty-acid--CoA ligase (octadecanoate), lipid particle (r_2204)
   coenzyme A + ATP + stearate ⇌ diphosphate + AMP + stearoyl-CoA  (cytoplasm)
   Genes: FAA4 or FAA1

15. fatty-acid--CoA ligase (octadecenoate), lipid particle (r_2205)
   coenzyme A + ATP + oleate ⇌ diphosphate + AMP + oleoyl-CoA  (cytoplasm)
   Genes: FAA4 or FAA1

16. fatty-acid--CoA ligase (octadecanoate), peroxisome (r_2207)
   ATP + coenzyme A + stearate ⇌ AMP + diphosphate + stearoyl-CoA  (cytoplasm)
   Genes: FAA2

17. fatty-acid--CoA ligase (arachidate), cell envelope (r_2209)
   ATP + coenzyme A + arachidate ⇌ AMP + diphosphate + icosanoyl-CoA  (cytoplasm)
   Genes: FAA3

18. fatty-acid--CoA ligase (behenate), cell envelope (r_2210)
   ATP + coenzyme A + behenate ⇌ AMP + diphosphate + docosanoyl-CoA  (cytoplasm)
   Genes: FAA3

19. fatty-acid--CoA ligase (lignoceric acid), cell envelope (r_2211)
   ATP + coenzyme A + lignoceric acid ⇌ AMP + diphosphate + tetracosanoyl-CoA  (cytoplasm)
   Genes: FAA3

20. fatty-acid--CoA ligase (cerotic acid), cell envelope (r_2212)
   ATP + coenzyme A + cerotic acid ⇌ AMP + diphosphate + hexacosanoyl-CoA  (cytoplasm)
   Genes: FAA3

21. long-chain-fatty-acid---CoA ligase (r_4584)
   ATP + coenzyme A + (9Z,12Z)-octadecadienoate → AMP + diphosphate + trans-2,cis-9-octadecadienoyl-CoA  (cytoplasm)
   Genes: FAA1 or FAA2 or FAA4 or FAA3
   Note: metabolites observed in metabolomics data (PR #156)

Genes: ACP1, BPL1, ACC1, FAA2, FAS1, FAS2, FAA4, FAA1, FAA3